Pantothenate and CoA biosynthesis - Chlamydia trachomatis G/9768
KEGG pathway ctw00770
Organism: Chlamydia trachomatis G/9768 (Prokaryotes > Bacteria > Chlamydiota > Chlamydia)
Genes are placed on KEGG's reference pathway by orthology. The organism may not use every step.
Class: Metabolism > Metabolism of cofactors and vitamins

## Reactions
* Dephospho-CoA => CoA. ATP + Dephospho-CoA <=> ADP + CoA (R00130, EC 2.7.1.24). Catalysed by dephospho-CoA kinase: coaE (G9768_02580).
* CoA + Apo-[acyl-carrier protein] => Acyl-carrier protein + Adenosine 3',5'-bisphosphate. CoA + Apo-[acyl-carrier protein] <=> Adenosine 3',5'-bisphosphate + Acyl-carrier protein (R01625, EC 2.7.8.7). Catalysed by holo-[acyl-carrier protein] synthase: acpS (G9768_00515).
